AGORA2 Streptococcus mutans 11SSST2: Histidine metabolism
Organism: Streptococcus mutans 11SSST2
14 reactions and 23 genes.

reaction | equation | compartment | EC | gene rule | PMID
ATPPRT: ATP phosphoribosyltransferase | ATP + 5-Phospho-alpha-D-ribose 1-diphosphate → Diphosphate + 1-(5-Phosphoribosyl)-ATP | cytosol | 2.4.2.17 | (SMU33_RS07085 or WP_002274831.1) or ((WP_002273189.1 or SMU33_RS07080) and unknown gene) | -
PRATPP: phosphoribosyl-ATP pyrophosphatase | H2O + 1-(5-Phosphoribosyl)-ATP → H+ + Diphosphate + 1-(5-Phosphoribosyl)-AMP | cytosol | 3.6.1.31 | (SMU33_RS07130 and (WP_002274824.1 or SMU33_RS07125)) or WP_002265591.1 | -
PRAMPC: phosphoribosyl-AMP cyclohydrolase | H2O + 1-(5-Phosphoribosyl)-AMP → 1-(5-Phosphoribosyl)-5-[(5-phosphoribosylamino)methylideneamino]imidazole-4-carboxamide | cytosol | 3.5.4.19 | SMU33_RS07130 and (SMU33_RS07125 or WP_002274824.1) | -
PRMICI: 1-(5-phosphoribosyl)-5-[(5-phosphoribosylamino)methylideneamino)imidazole-4-carboxamide isomerase | 1-(5-Phosphoribosyl)-5-[(5-phosphoribosylamino)methylideneamino]imidazole-4-carboxamide ⇌ 5-[(5-phospho-1-deoxyribulos-1-ylamino)methylideneamino]-1-(5-phosphoribosyl)imidazole-4-carboxamide | cytosol | 5.3.1.16 | SMU33_RS07115 or WP_002274826.1 | -
IG3PS: Imidazole-glycerol-3-phosphate synthase | L-glutamine + 5-[(5-phospho-1-deoxyribulos-1-ylamino)methylideneamino]-1-(5-phosphoribosyl)imidazole-4-carboxamide → 5-Amino-1-(5-Phospho-D-ribosyl)imidazole-4-carboxamide + D-erythro-1-(Imidazol-4-yl)glycerol 3-phosphate + L-glutamate + H+ | cytosol | 2.4.2.- | (SMU33_RS07120 or WP_002274825.1) and SMU33_RS07110 | -
IGPDH: imidazoleglycerol-phosphate dehydratase | D-erythro-1-(Imidazol-4-yl)glycerol 3-phosphate → H2O + 3-(Imidazol-4-yl)-2-oxopropyl phosphate | cytosol | 4.2.1.19 | SMU33_RS07100 or hisB | -
HSTPTr: Histidinol-phosphate aminotransferase (EC 2.6.1.9) | 2-Oxoglutarate + L-Histidinol phosphate ⇌ L-glutamate + 3-(Imidazol-4-yl)-2-oxopropyl phosphate | cytosol | 2.6.1.9 | unknown gene and SMU33_RS07075 | -
FGLU: formimidoylglutamase | N-Formimidoyl-L-glutamate + H2O + H+ → Formamide + L-glutamate | cytosol | 3.5.3.8 | SMU33_RS01620 | -
HISTD: histidinol dehydrogenase | H2O + L-Histidinol + 2 NAD+ → 3 H+ + L-histidine + 2 NADH | cytosol | 1.1.1.23 | WP_002274830.1 or SMU33_RS07090 | -
HISDC: Histidine Decarboxylase | H+ + L-histidine → CO2 + Histamine | cytosol | 4.1.1.22, 4.1.1.28 | SMU33_RS04785 or WP_002275040.1 | -
HISTDOX: L-histidinol:NAD+ oxidoreductase | L-Histidinol + NAD+ ⇌ H+ + L-Histidinal + NADH | cytosol | - | (SMU33_RS07090 or WP_002274830.1) or (SMU33_RS07090 or WP_002274830.1) | -
HISTLOX: L-histidinal:NAD+ oxidoreductase | H2O + L-Histidinal + NAD+ → 2 H+ + L-histidine + NADH | cytosol | - | (SMU33_RS07090 or WP_002274830.1) or (SMU33_RS07090 or WP_002274830.1) | -
INHINDH: iad[c] amidohydrolase | H2O + Indole-3-acetamide → indole-3-acetate + Ammonium | cytosol | 3.5.1.4 | SMU33_RS06745 | -
NFASPAH: N-Formyl-L-aspartate amidohydrolase | H2O + N-Formyl-L-aspartate ⇌ L-aspartate + Formate | cytosol | - | SMU33_RS08060 | -

Genes: SMU33_RS07085, WP_002274831.1, WP_002273189.1, SMU33_RS07080, SMU33_RS01620, SMU33_RS04785, WP_002275040.1, WP_002274830.1, SMU33_RS07090, SMU33_RS07075, SMU33_RS07120, WP_002274825.1, SMU33_RS07110, SMU33_RS07100, hisB, SMU33_RS06745, SMU33_RS08060, SMU33_RS07130, SMU33_RS07125, WP_002274824.1, WP_002265591.1, SMU33_RS07115, WP_002274826.1